iMM1415 (ImNotaGit/MTA): Intracellular source/sink
Organism: Mus musculus
3 reactions.

Boundary reactions, Golgi apparatus, both ways: T antigen (core 1).
Boundary reactions, cytosol, closed by default: L-Citrulline.
Boundary reactions, endoplasmic reticulum, both ways: Glycophosphatidylinositol (GPI)-anchored protein precursor.